Fructose and mannose metabolism in an organism or community that the file does not name
Subsystem of NceranaePA08_1199 (maureencarey/paradigm), a genome-scale metabolic model of an organism or community that the file does not name. It holds 3 reactions and 2 genes.
The model file names no subsystems; reactions are grouped by the subsystem or pathway that their identifiers have in BiGG, VMH, KEGG or MetaCyc, so a group may be only a fragment of its pathway.

reaction | equation | compartment | EC | gene rule | PMID
Mannose 1 phosphate guanylyltransferase | GTP + H+ + D-Mannose 1-phosphate -> GDP-D-mannose + Diphosphate | cytosol | 2.7.7.13 | AAJ76_100010422-t41_1-p1 | -
D sorbitol reductase | D-Glucose + H+ + NADPH -> NADP+ + D-Sorbitol | cytosol | 1.1.1.21 | AAJ76_1000167844-t41_1-p1 | -
D Fructose 1 phosphate D glyceraldehyde 3 phosphate lyase | D-Fructose 1-phosphate -> Dihydroxyacetone phosphate + D-Glyceraldehyde | cytosol | 4.1.2.13 | - | -